One subsystem of Acinetobacter_sp._ADP1_SEED_model (yw595/SEED), a genome-scale metabolic model of Acinetobacter baylyi ADP1: 4 reactions and 4 genes.
The model file names no subsystems; reactions are grouped by the subsystem or pathway that their identifiers have in BiGG, VMH, KEGG or MetaCyc, so a group may be only a fragment of its pathway.

reaction | equation | compartment | EC | gene rule | PMID
ATP:glycerol 3-phosphotransferase | ATP + Glycerol → ADP + Glycerol-3-phosphate | cytosol | 2.7.1.30 | peg.929 | -
D-Glyceraldehyde:NAD+ oxidoreductase | H2O + NAD + D-Glyceraldehyde ⇌ NADH + 2 H+ + Glycerate | cytosol | 1.2.1.3 | (peg.1925) or (peg.2322) | -
ATP:1,2-diacylglycerol 3-phosphotransferase | ATP + 1,2-Diacyl-sn-glycerol → ADP + 1,2-diacyl-sn-glycerol 3-phosphate | cytosol | 2.7.1.107 | peg.2583 | -
1,2-Diacyl-sn-glycerol 3-phosphate phosphohydrolase | H2O + 1,2-diacyl-sn-glycerol 3-phosphate → Phosphate + H+ + 1,2-Diacyl-sn-glycerol | cytosol | 3.1.3.4, 3.1.3.81 | unknown gene | -

Genes: peg.929, peg.1925, peg.2322, peg.2583

Subsystem: Glycerolipid metabolism